HS (PaulineGHG/aucomana): TCA cycle IV (2-oxoglutarate decarboxylase)
Organism: an organism or community that the file does not name
9 reactions and 25 genes.

1. fumarate hydratase
   (S)-malate <-> H2O + fumarate  (cytosol)
   Genes: (CP000802_1_1678) or (CP000802_1_1679) or (CP000802_1_4362)

2. fumarate reductase, iron-sulfur protein
   an electron-transfer quinone + succinate <-> an electron-transfer quinol + fumarate  (cytosol)
   Genes: (CP000802_1_4396) or (CP000802_1_4397) or (CP000802_1_0770) or (CP000802_1_0769) or (CP000802_1_0116) or (CP000802_1_4394) or (CP000802_1_0768) or (CP000802_1_4395) or (CP000802_1_0767)

3. malate/L-lactate dehydrogenase
   (S)-malate + NAD+ <-> oxaloacetate + NADH + H+  (cytosol)
   Genes: (CP000802_1_0853) or (CP000802_1_2338) or (CP000802_1_1557) or (CP000802_1_3427) or (CP000802_1_3782)

4. citrate (Si)-synthase
   acetyl-CoA + H2O + oxaloacetate -> citrate + coenzyme A + H+  (cytosol)
   Genes: (CP000802_1_0398) or (CP000802_1_0766)

5. aconitate hydratase 1
   citrate <-> cis-aconitate + H2O  (cytosol)
   Genes: (CP000802_1_0122) or (CP000802_1_1380) or (CP000802_1_0822)

6. cis-aconitate hydratase
   cis-aconitate + H2O <-> D-threo-isocitrate  (cytosol)
   Genes: (CP000802_1_0122) or (CP000802_1_1380) or (CP000802_1_0822)

7. isocitrate dehydrogenase, NADP-dependent
   D-threo-isocitrate + NADP+ <-> 2-oxoglutarate + CO2 + NADPH  (cytosol)
   Genes: CP000802_1_1251

8. 2-succinyl-6-hydroxy-2, 4-cyclohexadiene-1-carboxylic acid synthase/2-oxoglutarate decarboxylase
   2-oxoglutarate + H+ -> succinate semialdehyde + CO2  (cytosol)
   Genes: CP000802_1_2399

9. Succinate-semialdehyde:NADP+ oxidoreductase
   succinate semialdehyde + H2O + NADP+ -> succinate + NADPH + 2 H+  (cytosol)
   Genes: CP000802_1_2786

Genes: CP000802_1_0122, CP000802_1_1380, CP000802_1_0822, CP000802_1_0398, CP000802_1_0766, CP000802_1_1678, CP000802_1_1679, CP000802_1_4362, CP000802_1_1251, CP000802_1_0853, CP000802_1_2338, CP000802_1_1557, CP000802_1_3427, CP000802_1_3782, CP000802_1_4396, CP000802_1_4397, CP000802_1_0770, CP000802_1_0769, CP000802_1_0116, CP000802_1_4394, CP000802_1_0768, CP000802_1_4395, CP000802_1_0767, CP000802_1_2399, CP000802_1_2786